Citric Acid Cycle in an organism or community that the file does not name
Subsystem of SRR9275132.asm1 (Gibbons-Lab/2021_microbiome_course_data), a genome-scale metabolic model of an organism or community that the file does not name. It holds 16 reactions and 33 genes.
The model file names no subsystems; reactions are grouped by the subsystem or pathway that their identifiers have in BiGG, VMH, KEGG or MetaCyc, so a group may be only a fragment of its pathway.

1. Oxoglutarate dehydrogenase (dihydrolipoamide S-succinyltransferase), EC 2.3.1.61
   CoA + S Succinyldihydrolipoamide => Dihydrolipoamide + Succinyl-CoA  (cytosol)
   Genes: k141_761_3

2. Succinyl-CoA synthetase (ADP-forming), EC 6.2.1.5
   ATP + CoA + Succinate <=> ADP + Phosphate + Succinyl-CoA  (cytosol)
   Genes: k141_386_288 or k141_519_1 or (k141_404_1 and k141_404_2)

3. FRD, EC 1.3.5.1
   FADH2 + Fumarate => FAD + Succinate  (cytosol)
   Genes: k141_8_3 or k141_933_2

4. Fumarate reductase
   Fumarate + Menaquinol 8 => Menaquinone 8 + Succinate  (cytosol)
   Genes: k141_651_1 or k141_8_3 or k141_933_2 or (k141_386_238 and k141_933_1) or (k141_8_3 and k141_926_3) or (k141_933_1 and k141_933_2)

5. Fumarate reductase, EC 1.3.99.1
   2-Demethylmenaquinol 8 + Fumarate => 2-Demethylmenaquinone 8 + Succinate  (cytosol)
   Genes: k141_8_3 or k141_933_2 or (k141_386_238 and k141_933_1) or (k141_8_3 and k141_926_3) or (k141_933_1 and k141_933_2)

6. Fumarase, EC 4.2.1.2
   Fumarate + H2O <=> L-Malate  (cytosol)
   Genes: k141_1023_3 or k141_109_1 or k141_243_1 or k141_342_142 or k141_480_2 or k141_632_3 or k141_847_185

7. Malate dehydrogenase, EC 1.1.1.299, 1.1.1.37
   L-Malate + NAD+ <=> H+ + NADH + Oxaloacetate  (cytosol)
   Genes: k141_115_9 or k141_261_4 or k141_850_29

8. Citrate synthase, EC 2.3.3.1, 2.3.3.16, 2.3.3.3
   Acetyl-CoA + H2O + Oxaloacetate => Citrate + CoA + H+  (cytosol)
   Genes: k141_847_287

9. Aconitate hydratase, EC 4.2.1.3
   Citrate <=> Isocitrate  (cytosol)
   Genes: k141_847_285 or (k141_649_2 and k141_775_5)

10. Aconitase (half-reaction B, Isocitrate hydro-lyase), EC 4.2.1.3
   Cis-Aconitate + H2O <=> Isocitrate  (cytosol)
   Genes: k141_649_2 or k141_847_285

11. Isocitrate dehydrogenase (NADP), EC 1.1.1.42
   Isocitrate + NADP+ <=> 2-Oxoglutarate + CO2 + NADPH  (cytosol)
   Genes: k141_847_286

12. 2-Oxogluterate dehydrogenase, EC 1.2.1.52, 1.2.4.2, 1.8.1.4, 2.3.1.61
   2-Oxoglutarate + CoA + NAD+ => CO2 + NADH + Succinyl-CoA  (cytosol)
   Genes: (k141_386_233 and k141_761_4) or (k141_761_2 and k141_761_3) or (k141_761_2 and k141_761_3 and k141_761_4)

13. MNXR84838
   2-Oxoglutarate + CoA + 2 Oxidized ferredoxin => CO2 + 2 Reduced ferredoxin + H+ + Succinyl-CoA  (cytosol)
   Genes: k141_761_2 or (k141_386_104 and k141_386_105)

14. 2 oxoglutarate decarboxylase, EC 4.1.1.71
   2-Oxoglutarate + H+ => CO2 + Succinic semialdehyde  (cytosol)
   Genes: k141_554_122 or k141_761_2

15. Aconitase (half-reaction A, Citrate hydro-lyase), EC 4.2.1.3
   Citrate <=> Cis-Aconitate + H2O  (cytosol)
   Genes: k141_649_2 or k141_847_285

16. Succinate dehydrogenase, EC 1.3.5.1
   FADH2 + Fumarate => FAD + Succinate  (cytosol)
   Genes: k141_238_60 or k141_8_3 or k141_926_3 or k141_933_2